De Novo Triacylglycerol Biosynthesis TG(22:0/18:4(6Z,9Z,12Z,15Z)/20:1(11Z)) (PW136000)

Organism: Mus musculus
Category: Metabolic
Propagated by homology from PW020843

Summary
A triglyceride (TG, triacylglycerol, TAG, or triacylglyceride) is an ester derived from glycerol and three fatty acids. Triglycerides are the main constituents of body fat in humans and other animals, as well as vegetable fat. They are also present in the blood to enable the bidirectional transference of adipose fat and blood glucose from the liver, and are a major component of human skin oils. (Wikipedia) De novo biosynthesis of triglycerides is also known as the phosphatidic acid pathway, and it is mainly associated with the liver and adipose tissue. All membrane-localized enzymes are coloured dark green in the image. First, dihydroxyacetone phosphate (or glycerone phosphate) from glycolysis is used by the cytosolic enzyme glycerol-3-phosphate dehydrogenase [NAD(+)] to synthesize sn-glycerol 3-phosphate. Second, the mitochondrial outer membrane enzyme glycerol-3-phosphate acyltransferase esterifies an acyl-group to the sn-1 position of sn-glycerol 3-phosphate to form 1-acyl-sn-glycerol 3-phosphate (lysophosphatidic acid or LPA). The next three steps are localized to the endoplasmic reticulum membrane. The enzyme 1-acyl-sn-glycerol-3-phosphate acyltransferase converts LPA into phosphatidic acid (1,2-diacyl-sn-glycerol 3-phosphate) by esterifying an acyl-group to the sn-2 position of the glycerol backbone. Next, magnesium-dependent phosphatidate phosphatase catalyzes the conversion of phosphatidic acid into diacylglycerol. Last, the enzyme diacylglycerol O-acyltransferase synthesizes triacylglycerol from diacylglycerol and a fatty acyl-CoA.

Reactions among these elements
1. Dihydroxyacetone phosphate + NADH => Glycerol 3-phosphate + NAD; enzyme: Glycerol-3-phosphate dehydrogenase [NAD(+)], cytoplasmic (Gpd1)
2. Docosanoyl-CoA + Glycerol 3-phosphate => Coenzyme A + LysoPA(22:0/0:0); enzyme: Glycerol-3-phosphate acyltransferase (Gpam)
3. LysoPA(22:0/0:0) + Stearidonoyl-CoA => Coenzyme A + PA(22:0/18:4(6Z,9Z,12Z,15Z)); enzyme: 1-Acyl-sn-glycerol-3-phosphate acyltransferase
4. PA(22:0/18:4(6Z,9Z,12Z,15Z)) + Water => DG(22:0/18:4(6Z,9Z,12Z,15Z)/0:0) + Phosphate; enzyme: Phosphatidate phosphatase
5. DG(22:0/18:4(6Z,9Z,12Z,15Z)/0:0) + Gondoyl-CoA => TG(22:0/18:4(6Z,9Z,12Z,15Z)/20:1(11Z)) + Coenzyme A; enzyme: Diacylglycerol O-acyltransferase

Proteins
Glycerol-3-phosphate dehydrogenase [NAD(+)], cytoplasmic (Gpd1, P13707)

Metabolites
Coenzyme A; DG(22:0/18:4(6Z,9Z,12Z,15Z)/0:0); Dihydroxyacetone phosphate; Docosanoyl-CoA; Glycerol 3-phosphate; Gondoyl-CoA; Hydrogen Ion; LysoPA(22:0/0:0); NAD; NADH; PA(22:0/18:4(6Z,9Z,12Z,15Z)); Phosphate; Stearidonoyl-CoA; TG(22:0/18:4(6Z,9Z,12Z,15Z)/20:1(11Z)); Water